One subsystem of The Consensus Genome-Scale Metabolic Model of Yeast (hongzhonglu/digital_cell_course), a genome-scale metabolic model of Saccharomyces cerevisiae S288C: 24 reactions and 20 genes.

1. pyruvate decarboxylase (aldedyde-forming), EC 4.1.1.1
   2-oxobutanoate + H+ -> CO2 + propanal  (cytoplasm)
   Genes: PDC6 [YGR087C] or PDC1 [YLR044C] or PDC5 [YLR134W]
   Note: added for FA ester pathways (PR #190)

2. aldehyde dehydrogenase (1-propanol, NAD), EC 1.1.1.-, 1.1.1.1, 1.1.1.284
   H+ + NADH + propanal -> NAD + propanol  (cytoplasm)
   Genes: ADH5 [YBR145W] or SFA1 [YDL168W] or ADH1 [YOL086C]
   Note: added for FA ester pathways (PR #190)

3. aldehyde dehydrogenase (1-propanol, NADP), EC 1.1.1.-, 1.1.1.2
   H+ + NADPH + propanal -> NADP(+) + propanol  (cytoplasm)
   Genes: ADH7 [YCR105W] or YPR1 [YDR368W] or ADH6 [YMR318C]
   Note: added for FA ester pathways (PR #190)

4. aldehyde dehydrogenase, EC 1.2.1.5
   H2O + NAD + propanal <-> H+ + NADH + propionate  (cytoplasm)
   Genes: ALD2 [YMR170C] or ALD3 [YMR169C] or ALD4 [YOR374W]
   Note: added for FA ester pathways (PR #190)

5. aldehyde dehydrogenase (1-propanol, NAD), EC 1.1.1.1
   H+ + NADH + propanal -> NAD + propanol  (mitochondrion)
   Genes: ADH4 [YGL256W] or ADH3 [YMR083W]
   Note: added for FA ester pathways (PR #190)

6. aldehyde dehydrogenase (methionol, NAD), EC 1.1.1.-, 1.1.1.1, 1.1.1.284
   H+ + NADH + methional -> NAD + methionol  (cytoplasm)
   Genes: ADH5 [YBR145W] or SFA1 [YDL168W] or ADH1 [YOL086C]
   Note: added for FA ester pathways (PR #190)

7. aldehyde dehydrogenase (methionol, NAD), EC 1.1.1.1
   H+ + NADH + methional -> NAD + methionol  (mitochondrion)
   Genes: ADH4 [YGL256W] or ADH3 [YMR083W]
   Note: added for FA ester pathways (PR #190)

8. aldehyde dehydrogenase (methionol, NADP), EC 1.1.1.-, 1.1.1.2
   H+ + NADPH + methional -> NADP(+) + methionol  (cytoplasm)
   Genes: ADH7 [YCR105W] or YPR1 [YDR368W] or ADH6 [YMR318C]
   Note: added for FA ester pathways (PR #190)

9. pyruvate decarboxylase (hydroxy-phenyl), EC 4.1.1.1
   3-(4-hydroxyphenyl)pyruvate + H+ -> CO2 + (4-hydroxyphenyl)acetaldehyde  (cytoplasm)
   Genes: PDC6 [YGR087C] or PDC1 [YLR044C] or PDC5 [YLR134W]
   Note: added for FA ester pathways (PR #190)

10. aldehyde dehydrogenase (tyrosol, NAD), EC 1.1.1.-, 1.1.1.1, 1.1.1.284
   H+ + NADH + (4-hydroxyphenyl)acetaldehyde -> NAD + tyrosol  (cytoplasm)
   Genes: ADH5 [YBR145W] or SFA1 [YDL168W] or ADH1 [YOL086C]
   Note: added for FA ester pathways (PR #190)

11. aldehyde dehydrogenase (tyrosol, NADP), EC 1.1.1.-, 1.1.1.2
   H+ + NADPH + (4-hydroxyphenyl)acetaldehyde -> NADP(+) + tyrosol  (cytoplasm)
   Genes: ADH7 [YCR105W] or YPR1 [YDR368W] or ADH6 [YMR318C]
   Note: added for FA ester pathways (PR #190)

12. aldehyde dehydrogenase (tyrosol, NAD), EC 1.1.1.1
   H+ + NADH + (4-hydroxyphenyl)acetaldehyde -> NAD + tyrosol  (mitochondrion)
   Genes: ADH4 [YGL256W] or ADH3 [YMR083W]
   Note: added for FA ester pathways (PR #190)

13. short-chain-fatty-acid-CoA ligase (propionate), EC 6.2.1.3
   ATP + CoA + propionate <-> AMP + diphosphate + propionyl-CoA  (peroxisome)
   Genes: FAA1 [YOR317W] or FAA2 [YER015W] or FAA3 [YIL009W] or FAA4 [YMR246W]
   Note: added for FA ester pathways (PR #190)

14. ethyl-(2S)-lactate esterase, c, EC 3.1.-.-
   (S)-lactate + ethanol + H+ <-> H2O + ethyl (2S)-lactate  (cytoplasm)
   Genes: IAH1 [YOR126C]
   Note: Volatile esters and polyphosphate curation (PR #337)

15. ethyl-(2R)-lactate esterase, c, EC 3.1.-.-
   (R)-lactate + ethanol + H+ <-> H2O + ethyl (2R)-lactate  (cytoplasm)
   Genes: IAH1 [YOR126C]
   Note: Volatile esters and polyphosphate curation (PR #337)

16. diethyl-succinate esterase, c, EC 3.1.-.-
   2 ethanol + 2 H+ + succinate <-> 2 H2O + diethyl succinate  (cytoplasm)
   Genes: IAH1 [YOR126C]
   Note: Volatile esters and polyphosphate curation (PR #337)

17. monoethyl-succinate esterase, c, EC 3.1.-.-
   ethanol + H+ + succinate <-> H2O + monoethyl succinate  (cytoplasm)
   Genes: IAH1 [YOR126C]
   Note: Volatile esters and polyphosphate curation (PR #337)

18. ethyl-benzoate esterase, c, EC 3.1.-.-
   ethanol + H+ + Benzoate <-> H2O + ethyl benzoate  (cytoplasm)
   Genes: IAH1 [YOR126C]
   Note: Volatile esters and polyphosphate curation (PR #337)

19. ethyl-pyruvate esterase, c, EC 3.1.-.-
   ethanol + H+ + pyruvate <-> H2O + ethyl pyruvate  (cytoplasm)
   Genes: IAH1 [YOR126C]
   Note: Volatile esters and polyphosphate curation (PR #337)

20. benzyl-acetate esterase, c, EC 3.1.-.-
   acetate + H+ + benzyl alcohol <-> H2O + benzyl acetate  (cytoplasm)
   Genes: IAH1 [YOR126C]
   Note: Volatile esters and polyphosphate curation (PR #337)

21. isobutyraldehyde dehydrogenase, c, EC 1.2.1.3
   H2O + isobutyraldehyde + NAD <-> 2 H+ + NADH + isobutyrate  (cytoplasm)
   Genes: ALD4 [YOR374W] or ALD6 [YPL061W]
   Note: Volatile esters and polyphosphate curation (PR #337)

22. ethyl-isobutyrate esterase, c, EC 3.1.-.-
   ethanol + H+ + isobutyrate <-> H2O + ethyl isobutyrate  (cytoplasm)
   Genes: IAH1 [YOR126C]
   Note: Volatile esters and polyphosphate curation (PR #337)

23. 2-methylbutanal dehydrogenase, c, EC 1.2.1.3
   2-methylbutanal + H2O + NAD <-> 2 H+ + NADH + 2-methylbutyrate  (cytoplasm)
   Genes: ALD4 [YOR374W] or ALD6 [YPL061W]
   Note: Volatile esters and polyphosphate curation (PR #337)

24. ethyl-2-methylbutyrate esterase, c, EC 3.1.-.-
   ethanol + H+ + 2-methylbutyrate <-> H2O + ethyl 2-methylbutyrate  (cytoplasm)
   Genes: IAH1 [YOR126C]
   Note: Volatile esters and polyphosphate curation (PR #337)

Subsystem: Fatty acid ester pathway